Cardiolipin Biosynthesis CL(10:0/i-15:0/18:0/21:0) (PW183122)

Organism: Homo sapiens
Category: Metabolic

Summary
Cardiolipin (CL) is an important component of the inner mitochondrial membrane where it constitutes about 20% of the total lipid composition. It is essential for the optimal function of numerous enzymes that are involved in mitochondrial energy metabolism (Wikipedia). Cardiolipin biosynthesis occurs mainly in the mitochondria, but there also exists an alternative synthesis route for CDP-diacylglycerol that takes place in the endoplasmic reticulum. This second route may supplement this pathway. All membrane-localized enzymes are coloured dark green in the image. First, dihydroxyacetone phosphate (or glycerone phosphate) from glycolysis is used by the cytosolic enzyme glycerol-3-phosphate dehydrogenase [NAD(+)] to synthesize sn-glycerol 3-phosphate. Second, the mitochondrial outer membrane enzyme glycerol-3-phosphate acyltransferase esterifies an acyl-group to the sn-1 position of sn-glycerol 3-phosphate to form 1-acyl-sn-glycerol 3-phosphate (lysophosphatidic acid or LPA). Third, the enzyme 1-acyl-sn-glycerol-3-phosphate acyltransferase converts LPA into phosphatidic acid (PA or 1,2-diacyl-sn-glycerol 3-phosphate) by esterifying an acyl-group to the sn-2 position of the glycerol backbone. PA is then transferred to the inner mitochondrial membrane to continue cardiolipin synthesis. Fourth, magnesium-dependent phosphatidate cytidylyltransferase catalyzes the conversion of PA into CDP-diacylglycerol. Fifth, CDP-diacylglycerol--glycerol-3-phosphate 3-phosphatidyltransferase synthesizes phosphatidylglycerophosphate (PGP). Sixth, phosphatidylglycerophosphatase and protein-tyrosine phosphatase dephosphorylates PGP to form phosphatidylglycerol (PG). Last, cardiolipin synthase catalyzes the synthesis of cardiolipin by transferring a phosphatidyl group from a second CDP-diacylglycerol to PG. It requires a divalent metal cation cofactor.

References
PMID 16678169, PMID 21173190, PMID 22409430, PMID 18238778, PMID 16460752